One subsystem of AGORA2 Campylobacter coli 1891, a genome-scale metabolic model of Campylobacter coli 1891, version 2.01: 8 reactions and 9 genes.

reaction | equation | compartment | EC | gene rule | PMID
Formate Dehydrogenase | Formate + NAD+ → CO2 + NADH | cytosol | 1.2.1.2 | CCO54_RS06470 | -
Formamide hydro-lyase | Formamide ⇌ hydrogen cyanide + H2O | cytosol | - | CCO54_RS00740 or CCO54_RS00735 | -
Glycolaldehyde dehydrogenase | glycolaldehyde + H2O + NAD+ ⇌ glycolate + 2 H+ + NADH | cytosol | 1.2.1.21 | CCO54_RS00705 | -
Glycolate oxidase | glycolate + O2 → glyoxylate + Hydrogen peroxide | cytosol | 1.1.3.15 | CCO54_RS00235 | -
Glyoxylate Oxidase | glyoxylate + H2O + NAD+ → 2 H+ + NADH + oxalate(2-) | cytosol | - | aldA [WP_002779469.1] | -
Glyoxylate:NADP+ oxidoreductase (CoA-oxalylating) | CoA + glyoxylate + NADP+ ⇌ NADPH + oxalyl-CoA | cytosol | - | WP_002804916.1 or fdh3B [WP_002779352.1] or WP_002799827.1 | -
(S)-2-Hydroxy-acid:oxygen 2-oxidoreductase | O2 + (S)-2-Hydroxy acid ⇌ 2-Oxocarboxylate + Hydrogen peroxide | cytosol | - | CCO54_RS00235 | -
lacaldehyde reductase (S-propane-1,2-diol forming) | H+ + (S)-lactaldehyde + NADH ⇌ (S)-propane-1,2-diol + NAD+ | cytosol | 1.1.1.77 | - | -

Subsystem: Glyoxylate and dicarboxylate metabolism